Metabolic pathways - Acinetobacter schindleri (part 6 of 6)
KEGG pathway asj01100
Organism: Acinetobacter schindleri (Prokaryotes > Bacteria > other Gammaproteobacteria > Acinetobacter)
Projected from a reference pathway through KEGG orthologs, so not all of it need apply to this organism.
Only part of this genome's gene assignments is listed here.

Further reactions:
- 3-Oxoadipyl-CoA <=> 3-Oxoadipate. Succinyl-CoA + 3-Oxoadipate <=> Succinate + 3-Oxoadipyl-CoA (R02990, EC 2.8.3.6). Catalysed by 3-oxoadipate CoA-transferase, alpha subunit: pcaI-1 (AsACE_CH01451), pcaI-2 (AsACE_CH01479); 3-oxoadipate CoA-transferase, beta subunit: pcaJ-1 (AsACE_CH01450), pcaJ-2 (AsACE_CH01480).
- 3-Hydroxyanthranilate <=> Cinnavalininate. 2 3-Hydroxyanthranilate + 4 Oxygen <=> Cinnavalininate + 2 Superoxide + 2 Hydrogen peroxide + 2 H+ (R02670, EC 1.11.1.21, 1.11.1.6). Catalysed by catalase: katE (AsACE_CH01861), katA (AsACE_p100092); catalase-peroxidase: katG.
- Nicotinate D-ribonucleotide <=> Nicotinate. Nicotinate D-ribonucleotide + Diphosphate + ADP + Orthophosphate <=> Nicotinate + 5-Phospho-alpha-D-ribose 1-diphosphate + ATP + H2O + H+ (R01724, EC 6.3.4.21). Catalysed by nicotinate phosphoribosyltransferase: pncB (AsACE_CH00075).
- Nicotinate <=> Nicotinamide. Nicotinamide + H2O <=> Nicotinate + Ammonia (R01268, EC 3.5.1.19). Catalysed by nicotinamidase/pyrazinamidase: pncA (AsACE_CH00065).
- Nicotinate D-ribonucleotide <=> Deamino-NAD+. Deamino-NAD+ + H2O <=> AMP + Nicotinate D-ribonucleotide (R03004, EC 3.6.1.9). Catalysed by nucleoside triphosphate diphosphatase: mazG.
- Nicotinate D-ribonucleotide <=> Nicotinate D-ribonucleoside. Nicotinate D-ribonucleotide + H2O <=> Nicotinate D-ribonucleoside + Orthophosphate (R03346, EC 3.1.3.5). Catalysed by 5'/3'-nucleotidase: surE.
- NAD+ <=> NADP+. ATP + NAD+ <=> ADP + NADP+ (R00104, EC 2.7.1.23). Catalysed by NAD+ kinase: nadK (AsACE_CH01832).
- NAD+ <=> NADP+. NADPH + NAD+ <=> NADP+ + NADH (R00112, EC 1.6.1.1). Catalysed by NAD(P) transhydrogenase: sthA (AsACE_CH00975).
- NAD+ <=> NADP+. NADPH + NAD+ + H+ <=> NADP+ + NADH + H+ (R13176, EC 7.1.1.1). Catalysed by proton-translocating NAD(P)+ transhydrogenase subunit alpha: pntAB (AsACE_CH02339), pntAA (AsACE_CH02340); proton-translocating NAD(P)+ transhydrogenase subunit beta: pntB (AsACE_CH02338).
- dGDP <=> dGMP. ATP + dGMP <=> ADP + dGDP (R02090, EC 2.7.4.8). Catalysed by guanylate kinase: gmk.
- dCDP <=> dCMP. ATP + dCMP <=> ADP + dCDP (R01665, EC 2.7.4.25). Catalysed by CMP/dCMP kinase: cmk.
- L-Alanine <=> D-Alanine (R00401, EC 5.1.1.1). Catalysed by alanine racemase: dadX (AsACE_CH00662), alr (AsACE_CH01660).
- (1R,6S)-1,6-Dihydroxycyclohexa-2,4-diene-1-carboxylate <=> Benzoate. Benzoate + NADPH + H+ + Oxygen <=> (1R,6S)-1,6-Dihydroxycyclohexa-2,4-diene-1-carboxylate + NADP+ (R05622, EC 1.14.12.10). Catalysed by benzoate/toluate 1,2-dioxygenase subunit alpha: benA; benzoate/toluate 1,2-dioxygenase subunit beta: benB; benzoate/toluate 1,2-dioxygenase reductase component: benC.
- 4-Guanidinobutanamide <=> 4-Guanidinobutanoate. 4-Guanidinobutanamide + H2O <=> 4-Guanidinobutanoate + Ammonia (R03180, EC 3.5.1.4). Catalysed by amidase: amiE.
- Indole <=> L-Tryptophan. L-Serine + Indole <=> L-Tryptophan + H2O (R00674, EC 4.2.1.20). Catalysed by tryptophan synthase alpha chain: trpA-1, trpA-2; tryptophan synthase beta chain: trpB-1, trpB-2, trpB-3.
- Pyridoxal phosphate <=> Pyridoxamine phosphate. Pyridoxamine phosphate + H2O + Oxygen <=> Pyridoxal phosphate + Ammonia + Hydrogen peroxide (R00277, EC 1.4.3.5). Catalysed by pyridoxamine 5'-phosphate oxidase: pdxH.
- D-Glucono-1,5-lactone <=> D-Glucose. D-Glucose + Ubiquinone <=> D-Glucono-1,5-lactone + Ubiquinol (R06620, EC 1.1.5.2). Catalysed by quinoprotein glucose dehydrogenase: gcd (AsACE_CH02208).
- O-Phospho-L-serine <=> L-Cysteine. O-Phospho-L-serine + Hydrogen sulfide <=> L-Cysteine + Orthophosphate (R07274, EC 2.5.1.47). Catalysed by cysteine synthase: cysK.
- Thymine <=> Thymidine. Thymidine + Orthophosphate <=> Thymine + 2-Deoxy-D-ribose 1-phosphate (R01570, EC 2.4.2.2). Catalysed by purine/pyrimidine-nucleoside phosphorylase: AsACE_CH02648, AsACE_CH02746.
- dTTP <=> dTMP. dTTP + H2O <=> dTMP + Diphosphate (R11323, EC 3.6.1.9, 3.6.1.-). Catalysed by nucleoside triphosphate diphosphatase: mazG; nucleoside triphosphate pyrophosphatase: AsACE_CH00749.
- Thymidine <=> dTMP. dTMP + H2O <=> Thymidine + Orthophosphate (R01569, EC 3.1.3.5). Catalysed by 5'/3'-nucleotidase: surE.
- 7,8-Diaminononanoate <=> 8-Amino-7-(carboxyamino)nonanoate. 7,8-Diaminononanoate + CO2 <=> 8-Amino-7-(carboxyamino)nonanoate (R12933, EC 6.3.3.3). Catalysed by dethiobiotin synthetase: bioD.
- 3-Hydroxypimeloyl-CoA <=> 3-Oxopimeloyl-CoA. 3-Hydroxypimeloyl-CoA + NAD+ <=> 3-Oxopimeloyl-CoA + NADH + H+ (R05305, EC 1.1.1.35). Catalysed by 3-hydroxyacyl-CoA dehydrogenase / enoyl-CoA hydratase / 3-hydroxybutyryl-CoA epimerase: fadJ; 3-hydroxyacyl-CoA dehydrogenase / enoyl-CoA hydratase / 3-hydroxybutyryl-CoA epimerase / enoyl-CoA isomerase: fadB.
- 3-Oxopimeloyl-CoA <=> Glutaryl-CoA. 3-Oxopimeloyl-CoA + CoA <=> Glutaryl-CoA + Acetyl-CoA (R05586, EC 2.3.1.16). Catalysed by acetyl-CoA acyltransferase: fadA-1.
- (S)-Ureidoglycolate <=> Urea. (S)-Ureidoglycolate <=> Glyoxylate + Urea (R00776, EC 4.3.2.3). Catalysed by ureidoglycolate lyase: allA (AsACE_CH00102).
- Urea-1-carboxylate <=> CO2. Urea-1-carboxylate + H2O <=> 2 CO2 + 2 Ammonia (R00005, EC 3.5.1.54). Catalysed by allophanate hydrolase: atzF (AsACE_CH01428).
- Urea <=> HCO3-. Urea + 2 H2O <=> HCO3- + 2 Ammonia (R13420, EC 3.5.1.5). Catalysed by urease subunit alpha: ureC (AsACE_CH01485); urease subunit beta: ureB (AsACE_CH01486); urease subunit gamma: ureA (AsACE_CH01487).
- HCO3- <=> CO2. HCO3- + H+ <=> CO2 + H2O (R10092, EC 4.2.1.1). Catalysed by carbonic anhydrase: cah (AsACE_CH00770).
- S-Adenosyl-L-homocysteine <=> S-Inosyl-L-homocysteine. S-Adenosyl-L-homocysteine + H2O <=> S-Inosyl-L-homocysteine + Ammonia (R00193, EC 3.5.4.28). Catalysed by 5-methylthioadenosine/S-adenosylhomocysteine deaminase: mtaD.
- Tetrahydrobiopterin <=> 7,8-Dihydrobiopterin. Tetrahydrobiopterin + NADP+ <=> 7,8-Dihydrobiopterin + NADPH + H+ (R11765, EC 1.5.1.3). Catalysed by dihydrofolate reductase: folA.
- O-Acetyl-L-serine <=> S-Sulfo-L-cysteine. O-Acetyl-L-serine + Thiosulfate <=> S-Sulfo-L-cysteine + Acetate (R03132, EC 2.5.1.144). Catalysed by S-sulfo-L-cysteine synthase (O-acetyl-L-serine-dependent): cysM (AsACE_CH02330).
- L-2,4-Diaminobutanoate <=> 1,3-Diaminopropane. L-2,4-Diaminobutanoate <=> 1,3-Diaminopropane + CO2 (R07650, EC 4.1.1.86). Catalysed by L-2,4-diaminobutyrate decarboxylase: ddc (AsACE_CH00995).
- S-(Hydroxymethyl)glutathione <=> S-Formylglutathione. S-(Hydroxymethyl)glutathione + NAD+ <=> S-Formylglutathione + NADH + H+ (R06983, EC 1.1.1.284). Catalysed by S-(hydroxymethyl)glutathione dehydrogenase / alcohol dehydrogenase: frmA-1, frmA-2.
- S-Formylglutathione <=> Formate. S-Formylglutathione + H2O <=> Formate + Glutathione (R00527, EC 3.1.2.12). Catalysed by S-formylglutathione hydrolase: AsACE_CH00622.
- Molybdoenzyme molybdenum cofactor <=> Guanylyl molybdenum cofactor. Molybdoenzyme molybdenum cofactor + GTP <=> Guanylyl molybdenum cofactor + Diphosphate (R11581, EC 2.7.7.77). Catalysed by molybdenum cofactor guanylyltransferase: mobA (AsACE_CH01414).
- Ureidoacrylate <=> Aminoacrylate. Ureidoacrylate + H2O <=> Aminoacrylate + Carbamate (R09980, EC 3.5.1.110). Catalysed by ureidoacrylate peracid hydrolase: rutB.
- Propanoate <=> Propanoyl-CoA. ATP + Propanoate + CoA <=> AMP + Diphosphate + Propanoyl-CoA (R00925, EC 6.2.1.1). Catalysed by acetyl-CoA synthetase: acsA.
- Propanoate <=> Propanoyl phosphate. ATP + Propanoate <=> ADP + Propanoyl phosphate (R01353, EC 2.7.2.1). Catalysed by acetate kinase: ackA.
- myo-Inositol 4-phosphate <=> myo-Inositol. myo-Inositol 4-phosphate + H2O <=> myo-Inositol + Orthophosphate (R01186, EC 3.1.3.25). Catalysed by myo-inositol-1(or 4)-monophosphatase: suhB.
- 4-Aminobutyraldehyde <=> 4-Aminobutanoate. 4-Aminobutyraldehyde + NADP+ + H2O <=> 4-Aminobutanoate + NADPH + H+ (R01986, EC 1.2.1.3). Catalysed by aldehyde dehydrogenase (NAD+): AsACE_CH01698.
- 4-Aminobutyraldehyde <=> 4-Aminobutanoate. 4-Aminobutyraldehyde + NAD+ + H2O <=> 4-Aminobutanoate + NADH + H+ (R02549, EC 1.2.1.3). Catalysed by aldehyde dehydrogenase (NAD+): AsACE_CH01698.
- 3,4-Dihydroxymandelaldehyde <=> 3,4-Dihydroxyphenylethyleneglycol. 3,4-Dihydroxyphenylethyleneglycol + NAD+ <=> 3,4-Dihydroxymandelaldehyde + NADH + H+ (R04880, EC 1.1.1.1). Catalysed by S-(hydroxymethyl)glutathione dehydrogenase / alcohol dehydrogenase: frmA-1, frmA-2.
- L-Glutamate 5-semialdehyde <=> L-Glutamate. L-Glutamate 5-semialdehyde + NAD+ + H2O <=> L-Glutamate + NADH + H+ (R00245, EC 1.2.1.88). Catalysed by RHH-type transcriptional regulator, proline utilization regulon repressor / proline dehydrogenase / delta 1-pyrroline-5-carboxylate dehydrogenase: putA.
- 3'-Phosphoadenylyl sulfate <=> Adenylyl sulfate. 3'-Phosphoadenylyl sulfate + H2O <=> Adenylyl sulfate + Orthophosphate (R00508, EC 3.1.3.7). Catalysed by 3'(2'), 5'-bisphosphate nucleotidase: cysQ (AsACE_CH01221).
- sn-Glycerol 3-phosphate <=> Glycerone phosphate. sn-Glycerol 3-phosphate + NAD+ <=> Glycerone phosphate + NADH + H+ (R00842, EC 1.1.1.94). Catalysed by glycerol-3-phosphate dehydrogenase (NAD(P)+): gpsA (AsACE_CH01070).
- sn-Glycerol 3-phosphate <=> Glycerone phosphate. sn-Glycerol 3-phosphate + NADP+ <=> Glycerone phosphate + NADPH + H+ (R00844, EC 1.1.1.94). Catalysed by glycerol-3-phosphate dehydrogenase (NAD(P)+): gpsA.
- sn-Glycerol 3-phosphate <=> Glycerol. ATP + Glycerol <=> ADP + sn-Glycerol 3-phosphate (R00847, EC 2.7.1.30). Catalysed by glycerol kinase: glpK (AsACE_CH00706).
- 1,2-Diacyl-sn-glycerol <=> Phosphatidate. ATP + 1,2-Diacyl-sn-glycerol <=> ADP + Phosphatidate (R02240, EC 2.7.1.107). Catalysed by diacylglycerol kinase (ATP): dgkA (AsACE_CH01360).
- Ethanolamine <=> Acetaldehyde. Ethanolamine <=> Acetaldehyde + Ammonia (R00749, EC 4.3.1.7). Catalysed by ethanolamine ammonia-lyase large subunit: eutB (AsACE_CH02175); ethanolamine ammonia-lyase small subunit: eutC (AsACE_CH02174).
- CDP-diacylglycerol <=> Phosphatidylglycerophosphate. CDP-diacylglycerol + sn-Glycerol 3-phosphate <=> CMP + Phosphatidylglycerophosphate (R01801, EC 2.7.8.5). Catalysed by CDP-diacylglycerol---glycerol-3-phosphate 3-phosphatidyltransferase: pgsA (AsACE_CH00222).
- Phosphatidylglycerophosphate <=> Phosphatidylglycerol. Phosphatidylglycerophosphate + H2O <=> Phosphatidylglycerol + Orthophosphate (R02029, EC 3.1.3.27). Catalysed by phosphatidylglycerophosphatase A: pgpA (AsACE_CH02783).
- D-Glucose 6-phosphate <=> D-Fructose 6-phosphate (R00771, EC 5.3.1.9). Catalysed by glucose-6-phosphate isomerase: pgi.
- Cys-Gly <=> Glycine + L-Cysteine. Cys-Gly + H2O <=> L-Cysteine + Glycine (R00899, EC 3.4.11.1, 3.4.11.2). Catalysed by leucyl aminopeptidase: pepA (AsACE_CH02681); aminopeptidase N: pepN (AsACE_CH01689).
- R-S-Cysteinylglycine <=> S-Substituted L-cysteine. R-S-Cysteinylglycine + H2O <=> S-Substituted L-cysteine + Glycine (R04951, EC 3.4.11.1, 3.4.11.2). Catalysed by leucyl aminopeptidase: pepA; aminopeptidase N: pepN.
- Formamide <=> Ammonia. Formamide + H2O <=> Formate + Ammonia (R00524, EC 3.5.1.49). Catalysed by formamidase: fmdA (AsACE_CH00090).
- ITP <=> IMP. ITP + H2O <=> IMP + Diphosphate (R00720, EC 3.6.1.66, 3.6.1.8). Catalysed by nucleoside triphosphate diphosphatase: mazG.
- ITP <=> IDP. ATP + IDP <=> ADP + ITP (R00722, EC 2.7.4.6). Catalysed by nucleoside-diphosphate kinase: ndk.
- Ethanol <=> Acetaldehyde. Ethanol + NADP+ <=> Acetaldehyde + NADPH + H+ (R00746, EC 1.1.1.2). Catalysed by alcohol/geraniol dehydrogenase (NADP+): adhC (AsACE_CH02826).
- Ethanol <=> Acetaldehyde. Ethanol + NAD+ <=> Acetaldehyde + NADH + H+ (R00754, EC 1.1.1.1). Catalysed by S-(hydroxymethyl)glutathione dehydrogenase / alcohol dehydrogenase: frmA-1, frmA-2.
- Acyl-[acyl-carrier protein] <=> trans-2,3-Dehydroacyl-[acyl-carrier protein]. Acyl-[acyl-carrier protein] + NADP+ <=> trans-2,3-Dehydroacyl-[acyl-carrier protein] + NADPH + H+ (R01404, EC 1.3.1.10). Catalysed by enoyl-[acyl-carrier protein] reductase I: fabI.
- Cob(I)alamin <=> Cobamide coenzyme. ATP + Cob(I)alamin <=> Triphosphate + Cobamide coenzyme (R01492, EC 2.5.1.17). Catalysed by cob(I)alamin adenosyltransferase: AsACE_CH02301.
- Deoxycytidine <=> dCMP. dCMP + H2O <=> Deoxycytidine + Orthophosphate (R01664, EC 3.1.3.5). Catalysed by 5'/3'-nucleotidase: surE.
- Pyridoxal <=> Pyridoxamine. Pyridoxamine + H2O + Oxygen <=> Pyridoxal + Ammonia + Hydrogen peroxide (R01710, EC 1.4.3.5). Catalysed by pyridoxamine 5'-phosphate oxidase: pdxH.
- Pyridoxal <=> Pyridoxine. Pyridoxine + Oxygen <=> Pyridoxal + Hydrogen peroxide (R01711, EC 1.4.3.5). Catalysed by pyridoxamine 5'-phosphate oxidase: pdxH.
- (R)-S-Lactoylglutathione <=> (R)-Lactate. (R)-S-Lactoylglutathione + H2O <=> Glutathione + (R)-Lactate (R01736, EC 3.1.2.6). Catalysed by hydroxyacylglutathione hydrolase: AsACE_CH00315.
- 2-Keto-D-gluconic acid <=> D-Gluconic acid. D-Gluconic acid + NADP+ <=> 2-Keto-D-gluconic acid + NADPH + H+ (R01739, EC 1.1.1.215). Catalysed by glyoxylate/hydroxypyruvate/2-ketogluconate reductase: ghrB.
- O-Acetyl-L-homoserine <=> L-Homoserine. Acetyl-CoA + L-Homoserine <=> CoA + O-Acetyl-L-homoserine (R01776, EC 2.3.1.31). Catalysed by homoserine O-acetyltransferase/O-succinyltransferase: metX.
- Imidazole-4-acetaldehyde <=> Imidazole-4-acetate. Imidazole-4-acetaldehyde + NAD+ + H2O <=> Imidazole-4-acetate + NADH + H+ (R04065, EC 1.2.1.3). Catalysed by aldehyde dehydrogenase (NAD+): AsACE_CH01698.
- Nicotinamide-beta-riboside <=> Nicotinamide D-ribonucleotide. Nicotinamide D-ribonucleotide + H2O <=> Nicotinamide-beta-riboside + Orthophosphate (R02323, EC 3.1.3.5). Catalysed by 5'/3'-nucleotidase: surE.
- Nicotinamide D-ribonucleotide <=> NAD+. NAD+ + H2O <=> AMP + Nicotinamide D-ribonucleotide (R00103, EC 3.6.1.9). Catalysed by nucleoside triphosphate diphosphatase: mazG.
- Deoxyuridine <=> dUMP. dUMP + H2O <=> Deoxyuridine + Orthophosphate (R02102, EC 3.1.3.5). Catalysed by 5'/3'-nucleotidase: surE.
- (R)-Lactaldehyde <=> Methylglyoxal. (R)-Lactaldehyde + NAD+ <=> Methylglyoxal + NADH + H+ (R02527, EC 1.1.1.79). Catalysed by glyoxylate/hydroxypyruvate reductase: ghrA.
- (R)-S-Lactoylglutathione <=> Methylglyoxal. (R)-S-Lactoylglutathione <=> Glutathione + Methylglyoxal (R02530, EC 4.4.1.5). Catalysed by lactoylglutathione lyase: gloA (AsACE_CH01024).
- beta-D-Fructose 6-phosphate <=> alpha-D-Glucose 6-phosphate. alpha-D-Glucose 6-phosphate <=> beta-D-Fructose 6-phosphate (R02740, EC 5.3.1.9). Catalysed by glucose-6-phosphate isomerase: pgi.
- 3-Oxoacyl-[acyl-carrier protein] <=> (3R)-3-Hydroxyacyl-[acyl-carrier protein]. (3R)-3-Hydroxyacyl-[acyl-carrier protein] + NADP+ <=> 3-Oxoacyl-[acyl-carrier protein] + NADPH + H+ (R02767, EC 1.1.1.100). Catalysed by 3-oxoacyl-[acyl-carrier protein] reductase: AsACE_CH00855, AsACE_CH01678.
- (3R)-3-Hydroxyacyl-[acyl-carrier protein] <=> trans-2,3-Dehydroacyl-[acyl-carrier protein]. (3R)-3-Hydroxyacyl-[acyl-carrier protein] <=> trans-2,3-Dehydroacyl-[acyl-carrier protein] + H2O (R10208, EC 4.2.1.59). Catalysed by 3-hydroxyacyl-[acyl-carrier-protein] dehydratase: fabZ.
- UDP-N-acetylmuramoyl-L-alanine <=> UDP-N-acetylmuramoyl-L-alanyl-D-glutamate. ATP + UDP-N-acetylmuramoyl-L-alanine + D-Glutamate <=> ADP + Orthophosphate + UDP-N-acetylmuramoyl-L-alanyl-D-glutamate (R02783, EC 6.3.2.9). Catalysed by UDP-N-acetylmuramoylalanine--D-glutamate ligase: murD (AsACE_CH02665).
- UDP-N-acetylmuramoyl-L-alanyl-gamma-D-glutamyl-L-lysine <=> UDPMurNAc(oyl-L-Ala-D-gamma-Glu-L-Lys-D-Ala-D-Ala). ATP + UDP-N-acetylmuramoyl-L-alanyl-gamma-D-glutamyl-L-lysine + D-Alanyl-D-alanine <=> ADP + Orthophosphate + UDPMurNAc(oyl-L-Ala-D-gamma-Glu-L-Lys-D-Ala-D-Ala) (R04573, EC 6.3.2.10). Catalysed by UDP-N-acetylmuramoyl-tripeptide--D-alanyl-D-alanine ligase: murF.
- UDPMurNAc(oyl-L-Ala-D-gamma-Glu-L-Lys-D-Ala-D-Ala) <=> MurAc(oyl-L-Ala-D-gamma-Glu-L-Lys-D-Ala-D-Ala)-diphospho-undecaprenol. UDPMurNAc(oyl-L-Ala-D-gamma-Glu-L-Lys-D-Ala-D-Ala) + di-trans,poly-cis-Undecaprenyl phosphate <=> UMP + MurAc(oyl-L-Ala-D-gamma-Glu-L-Lys-D-Ala-D-Ala)-diphospho-undecaprenol (R05629, EC 2.7.8.13). Catalysed by phospho-N-acetylmuramoyl-pentapeptide-transferase: mraY.
- MurAc(oyl-L-Ala-D-gamma-Glu-L-Lys-D-Ala-D-Ala)-diphospho-undecaprenol <=> Undecaprenyl-diphospho-N-acetylmuramoyl-(N-acetylglucosamine)-L-alanyl-gamma-D-glutamyl-L-lysyl-D-alanyl-D-alanine. MurAc(oyl-L-Ala-D-gamma-Glu-L-Lys-D-Ala-D-Ala)-diphospho-undecaprenol + UDP-N-acetyl-alpha-D-glucosamine <=> Undecaprenyl-diphospho-N-acetylmuramoyl-(N-acetylglucosamine)-L-alanyl-gamma-D-glutamyl-L-lysyl-D-alanyl-D-alanine + UDP (R05662, EC 2.4.1.227). Catalysed by UDP-N-acetylglucosamine--N-acetylmuramyl-(pentapeptide) pyrophosphoryl-undecaprenol N-acetylglucosamine transferase: murG.
- Pantetheine <=> Pantetheine 4'-phosphate. ATP + Pantetheine <=> ADP + Pantetheine 4'-phosphate (R02971, EC 2.7.1.33). Catalysed by type III pantothenate kinase: coaX.
- UDP-N-acetylmuramoyl-L-alanine <=> UDP-N-acetylmuramate. ATP + UDP-N-acetylmuramate + L-Alanine <=> ADP + Orthophosphate + UDP-N-acetylmuramoyl-L-alanine (R03193, EC 6.3.2.8). Catalysed by UDP-N-acetylmuramate--alanine ligase: murC (AsACE_CH00131).
- 4-Trimethylammoniobutanal <=> 4-Trimethylammoniobutanoate. 4-Trimethylammoniobutanal + NAD+ + H2O <=> 4-Trimethylammoniobutanoate + NADH + H+ (R03283, EC 1.2.1.3). Catalysed by aldehyde dehydrogenase (NAD+): AsACE_CH01698.
- 3-(2,3-Dihydroxyphenyl)propanoate <=> 2-Hydroxy-6-oxonona-2,4-diene-1,9-dioate. 3-(2,3-Dihydroxyphenyl)propanoate + Oxygen <=> 2-Hydroxy-6-oxonona-2,4-diene-1,9-dioate (R04376, EC 1.13.11.16). Catalysed by 2,3-dihydroxyphenylpropionate 1,2-dioxygenase: mhpB.
- 2-Carboxy-2,5-dihydro-5-oxofuran-2-acetate <=> 2-Oxo-2,3-dihydrofuran-5-acetate. 2-Carboxy-2,5-dihydro-5-oxofuran-2-acetate <=> 2-Oxo-2,3-dihydrofuran-5-acetate + CO2 (R03470, EC 4.1.1.44). Catalysed by 4-carboxymuconolactone decarboxylase: pcaC (AsACE_CH00972).
- 3'-AMP <=> Adenosine. 3'-AMP + H2O <=> Adenosine + Orthophosphate (R01562, EC 3.1.3.6). Catalysed by 5'/3'-nucleotidase: surE.
- 3'-UMP <=> Uridine. 3'-UMP + H2O <=> Uridine + Orthophosphate (R01877, EC 3.1.3.6). Catalysed by 5'/3'-nucleotidase: surE.
- Cyanate <=> Carbamate. Cyanate + H+ + HCO3- <=> CO2 + Carbamate (R03546, EC 4.2.1.104). Catalysed by cyanate lyase: cynS (AsACE_CH01374).
- Carbamate <=> Carbamoyl phosphate. ATP + Carbamate <=> ADP + Carbamoyl phosphate (R01395, EC 6.3.5.5). Catalysed by carbamoyl-phosphate synthase large subunit: carB; carbamoyl-phosphate synthase small subunit: carA.
- Glutaminyl-tRNA <=> L-Glutamine. ATP + L-Glutamine + tRNA(Gln) <=> AMP + Diphosphate + Glutaminyl-tRNA (R03652, EC 6.1.1.18). Catalysed by glutaminyl-tRNA synthetase: glnS (AsACE_CH01239).
- Glutaminyl-tRNA <=> L-Glutamyl-tRNA(Gln). Glutaminyl-tRNA + L-Glutamate + Orthophosphate + ADP <=> L-Glutamyl-tRNA(Gln) + L-Glutamine + ATP + H2O (R03905, EC 6.3.5.7). Catalysed by aspartyl-tRNA(Asn)/glutamyl-tRNA(Gln) amidotransferase subunit A: gatA (AsACE_CH00744); aspartyl-tRNA(Asn)/glutamyl-tRNA(Gln) amidotransferase subunit B: gatB (AsACE_CH00743); aspartyl-tRNA(Asn)/glutamyl-tRNA(Gln) amidotransferase subunit C: gatC (AsACE_CH00745).
- 3'-CMP <=> Cytidine. 3'-CMP + H2O <=> Cytidine + Orthophosphate (R02370, EC 3.1.3.6). Catalysed by 5'/3'-nucleotidase: surE.
- 3-Hydroxyisovaleryl-CoA <=> 3-Methylcrotonyl-CoA. 3-Hydroxyisovaleryl-CoA <=> 3-Methylcrotonyl-CoA + H2O (R04137, EC 4.2.1.17). Catalysed by 3-hydroxyacyl-CoA dehydrogenase / enoyl-CoA hydratase / 3-hydroxybutyryl-CoA epimerase: fadJ; 3-hydroxyacyl-CoA dehydrogenase / enoyl-CoA hydratase / 3-hydroxybutyryl-CoA epimerase / enoyl-CoA isomerase: fadB.
- (2S,3S)-3-Hydroxy-2-methylbutanoyl-CoA <=> 2-Methylacetoacetyl-CoA. (2S,3S)-3-Hydroxy-2-methylbutanoyl-CoA + NAD+ <=> 2-Methylacetoacetyl-CoA + NADH + H+ (R04203, EC 1.1.1.35). Catalysed by 3-hydroxyacyl-CoA dehydrogenase / enoyl-CoA hydratase / 3-hydroxybutyryl-CoA epimerase: fadJ; 3-hydroxyacyl-CoA dehydrogenase / enoyl-CoA hydratase / 3-hydroxybutyryl-CoA epimerase / enoyl-CoA isomerase: fadB.
- (2S,3S)-3-Hydroxy-2-methylbutanoyl-CoA <=> 2-Methylbut-2-enoyl-CoA. (2S,3S)-3-Hydroxy-2-methylbutanoyl-CoA <=> 2-Methylbut-2-enoyl-CoA + H2O (R04204, EC 4.2.1.17). Catalysed by 3-hydroxyacyl-CoA dehydrogenase / enoyl-CoA hydratase / 3-hydroxybutyryl-CoA epimerase: fadJ; 3-hydroxyacyl-CoA dehydrogenase / enoyl-CoA hydratase / 3-hydroxybutyryl-CoA epimerase / enoyl-CoA isomerase: fadB.
- 2-Methylbut-2-enoyl-CoA <=> (S)-2-Methylbutanoyl-CoA. (S)-2-Methylbutanoyl-CoA + Acceptor <=> 2-Methylbut-2-enoyl-CoA + Reduced acceptor (R03172, EC 1.3.8.7). Catalysed by acyl-CoA dehydrogenase: AsACE_CH01550.
- Phenylpropanoate <=> cis-3-(Carboxy-ethyl)-3,5-cyclo-hexadiene-1,2-diol. Phenylpropanoate + Oxygen + NADH + H+ <=> cis-3-(Carboxy-ethyl)-3,5-cyclo-hexadiene-1,2-diol + NAD+ (R06782, EC 1.14.12.19). Catalysed by 3-phenylpropionate/trans-cinnamate dioxygenase ferredoxin reductase component: hcaD; 3-phenylpropionate/trans-cinnamate dioxygenase subunit alpha: hcaE; 3-phenylpropionate/trans-cinnamate dioxygenase subunit beta: hcaF; 3-phenylpropionate/trans-cinnamate dioxygenase ferredoxin component: hcaC.
- cis-3-(Carboxy-ethyl)-3,5-cyclo-hexadiene-1,2-diol <=> 3-(2,3-Dihydroxyphenyl)propanoate. cis-3-(Carboxy-ethyl)-3,5-cyclo-hexadiene-1,2-diol + NAD+ <=> 3-(2,3-Dihydroxyphenyl)propanoate + NADH + H+ (R06784, EC 1.3.1.87). Catalysed by 2,3-dihydroxy-2,3-dihydrophenylpropionate dehydrogenase: hcaB.
- 5-Hydroxyindoleacetaldehyde <=> 5-Hydroxyindoleacetate. 5-Hydroxyindoleacetaldehyde + NAD+ + H2O <=> 5-Hydroxyindoleacetate + H+ + NADH (R04903, EC 1.2.1.3). Catalysed by aldehyde dehydrogenase (NAD+): AsACE_CH01698.
- L-Selenocystathionine <=> Selenohomocysteine. L-Selenocystathionine + H2O <=> Selenohomocysteine + Ammonia + Pyruvate (R04941, EC 4.4.1.13). Catalysed by cysteine-S-conjugate beta-lyase: AsACE_CH02505.
- Selenohomocysteine <=> L-Selenomethionine. Selenohomocysteine + 5-Methyltetrahydropteroyltri-L-glutamate <=> L-Selenomethionine + Tetrahydropteroyltri-L-glutamate (R09365, EC 2.1.1.13). Catalysed by 5-methyltetrahydrofolate--homocysteine methyltransferase: metH.
- L-Selenomethionine <=> Selenomethionyl-tRNA(Met). ATP + L-Selenomethionine + tRNA(Met) <=> AMP + Diphosphate + Selenomethionyl-tRNA(Met) (R04773, EC 6.1.1.10). Catalysed by methionyl-tRNA synthetase: metG (AsACE_CH02160).
- Guanosine 3'-phosphate <=> Guanosine. Guanosine 3'-phosphate + H2O <=> Guanosine + Orthophosphate (R02148, EC 3.1.3.6). Catalysed by 5'/3'-nucleotidase: surE.
- trans-3-Chloroacrylic acid <=> trans-3-Chloroallyl aldehyde. trans-3-Chloroallyl aldehyde + H2O <=> trans-3-Chloroacrylic acid + 2 H+ (R05237, EC 1.2.1.3). Catalysed by aldehyde dehydrogenase (NAD+): AsACE_CH01698.
- trans-3-Chloroallyl aldehyde <=> trans-3-Chloro-2-propene-1-ol. trans-3-Chloro-2-propene-1-ol + NAD+ <=> trans-3-Chloroallyl aldehyde + NADH + H+ (R05233, EC 1.1.1.1). Catalysed by S-(hydroxymethyl)glutathione dehydrogenase / alcohol dehydrogenase: frmA-1, frmA-2.
- cis-3-Chloroacrylic acid <=> cis-3-Chloroallyl aldehyde. cis-3-Chloroallyl aldehyde + H2O <=> cis-3-Chloroacrylic acid + 2 H+ (R05238, EC 1.2.1.3). Catalysed by aldehyde dehydrogenase (NAD+): AsACE_CH01698.
- cis-3-Chloroallyl aldehyde <=> cis-3-Chloro-2-propene-1-ol. cis-3-Chloro-2-propene-1-ol + NAD+ <=> cis-3-Chloroallyl aldehyde + NADH + H+ (R05234, EC 1.1.1.1). Catalysed by S-(hydroxymethyl)glutathione dehydrogenase / alcohol dehydrogenase: frmA-1, frmA-2.
- Chloroacetic acid <=> Chloroacetaldehyde. Chloroacetaldehyde + NAD+ + H2O <=> Chloroacetic acid + NADH + H+ (R05286, EC 1.2.1.3). Catalysed by aldehyde dehydrogenase (NAD+): AsACE_CH01698.
- 2-Fluorobenzoate <=> 2-Fluorocyclohexadiene-cis,cis-1,2-diol-1-carboxylate. 2-Fluorobenzoate + NADH + H+ + Oxygen <=> 2-Fluorocyclohexadiene-cis,cis-1,2-diol-1-carboxylate + NAD+ (R08100, EC 1.14.12.10). Catalysed by benzoate/toluate 1,2-dioxygenase subunit alpha: benA; benzoate/toluate 1,2-dioxygenase subunit beta: benB; benzoate/toluate 1,2-dioxygenase reductase component: benC.
- 3-Fluorobenzoate <=> 5-Fluorocyclohexadiene-cis,cis-1,2-diol-1-carboxylate. 3-Fluorobenzoate + NADH + H+ + Oxygen <=> 5-Fluorocyclohexadiene-cis,cis-1,2-diol-1-carboxylate + NAD+ (R08109, EC 1.14.12.10). Catalysed by benzoate/toluate 1,2-dioxygenase subunit alpha: benA; benzoate/toluate 1,2-dioxygenase subunit beta: benB; benzoate/toluate 1,2-dioxygenase reductase component: benC.
- 5-Fluorocyclohexadiene-cis,cis-1,2-diol-1-carboxylate <=> 4-Fluorocatechol. 5-Fluorocyclohexadiene-cis,cis-1,2-diol-1-carboxylate + NAD+ <=> 4-Fluorocatechol + NADH + CO2 + H+ (R08112, EC 1.3.1.25). Catalysed by dihydroxycyclohexadiene carboxylate dehydrogenase: benD.
- 4-Fluorocatechol <=> 3-Fluoro-cis,cis-muconate. 4-Fluorocatechol + Oxygen <=> 3-Fluoro-cis,cis-muconate (R08115, EC 1.13.11.1). Catalysed by catechol 1,2-dioxygenase: catA.
- 3-Fluoro-cis,cis-muconate <=> 4-Fluoromuconolactone (R08116, EC 5.5.1.1). Catalysed by muconate cycloisomerase: catB.
- 4-Fluorobenzoate <=> 4-Fluorocyclohexadiene-cis,cis-1,2-diol-1-carboxylate. 4-Fluorobenzoate + NADH + H+ + Oxygen <=> 4-Fluorocyclohexadiene-cis,cis-1,2-diol-1-carboxylate + NAD+ (R08110, EC 1.14.12.10). Catalysed by benzoate/toluate 1,2-dioxygenase subunit alpha: benA; benzoate/toluate 1,2-dioxygenase subunit beta: benB; benzoate/toluate 1,2-dioxygenase reductase component: benC.
- 4-Fluorocyclohexadiene-cis,cis-1,2-diol-1-carboxylate <=> 4-Fluorocatechol. 4-Fluorocyclohexadiene-cis,cis-1,2-diol-1-carboxylate + NAD+ <=> 4-Fluorocatechol + NADH + CO2 + H+ (R08113, EC 1.3.1.25). Catalysed by dihydroxycyclohexadiene carboxylate dehydrogenase: benD.
- (S)-2-Aminobutanoate <=> 2-Oxobutanoate. (S)-2-Aminobutanoate + 2-Oxoglutarate <=> 2-Oxobutanoate + L-Glutamate (R10991, EC 2.6.1.42). Catalysed by branched-chain amino acid aminotransferase: ilvE.
- (S)-2-Aminobutanoate <=> gamma-L-Glutamyl-L-2-aminobutyrate. ATP + L-Glutamate + (S)-2-Aminobutanoate <=> ADP + Orthophosphate + gamma-L-Glutamyl-L-2-aminobutyrate (R10993, EC 6.3.2.2). Catalysed by glutamate---cysteine ligase: gshA.
- gamma-L-Glutamyl-L-2-aminobutyrate <=> Ophthalmate. ATP + gamma-L-Glutamyl-L-2-aminobutyrate + Glycine <=> ADP + Orthophosphate + Ophthalmate (R10994, EC 6.3.2.3). Catalysed by glutathione synthase: gshB.
- H. pylori KDO2-lipid IVA <=> Stearoyl-KDO2-lipid IVA. Octadecanoyl-[acyl-carrier protein] + H. pylori KDO2-lipid IVA <=> Stearoyl-KDO2-lipid IVA + Acyl-carrier protein (R12193, EC 2.3.1.-). Catalysed by Kdo2-lipid IVA lauroyltransferase/acyltransferase: AsACE_CH00550.
- Acyl-[acyl-carrier protein] + Malonyl-[acyl-carrier protein] <=> 3-Oxoacyl-[acyl-carrier protein] + CO2 + Acyl-carrier protein (R02768, EC 2.3.1.41). Catalysed by 3-oxoacyl-[acyl-carrier-protein] synthase I: fabB.

Other genes on the map:
- atpB (AsACE_CH02739): ATP synthase subunit A [K02108]
- atpF (AsACE_CH02737): ATP synthase subunit B [K02109]
- atpE (AsACE_CH02738): ATP synthase subunit C [K02110]
- atpA (AsACE_CH02735): ATP synthase subunit alpha [K02111; EC 7.1.2.2, 7.2.2.1]
- atpD (AsACE_CH02733): ATP synthase subunit beta [K02112; EC 7.1.2.2, 7.2.2.1]
- atpH (AsACE_CH02736): ATP synthase subunit delta [K02113]
- atpC (AsACE_CH02732): ATP synthase subunit epsilon [K02114]
- atpG (AsACE_CH02734): ATP synthase subunit gamma [K02115]
- cyoC (AsACE_CH01653): cytochrome o ubiquinol oxidase subunit 3 [K02299]
- cyoD (AsACE_CH01654): cytochrome o ubiquinol oxidase subunit 4 [K02300]
- mtgA (AsACE_CH00795): peptidoglycan glycosyltransferase [K03814; EC 2.4.99.28]
- ndh (AsACE_CH01803): NADH dehydrogenase [K03885; EC 1.6.5.9]
- mrcB (AsACE_CH01833): penicillin-binding protein 1B [K05365; EC 2.4.99.28, 3.4.16.4]
- mrcA (AsACE_CH02603): penicillin-binding protein 1A [K05366; EC 2.4.99.28, 3.4.16.4]
- mrdA (AsACE_CH00859): penicillin-binding protein 2 [K05515; EC 3.4.16.4]
- AsACE_CH01014: serine-type D-Ala-D-Ala carboxypeptidase protein [K07258; EC 3.4.16.4]

Modules complete in this genome:
- Valine/isoleucine biosynthesis, pyruvate => valine / 2-oxobutanoate => isoleucine (M00019)
- Serine biosynthesis, glycerate-3P => serine (M00020)
- Cysteine biosynthesis, serine => cysteine (M00021)
- Shikimate pathway, phosphoenolpyruvate + erythrose-4P => chorismate (M00022)
- Tryptophan biosynthesis, chorismate => tryptophan (M00023)
- Phenylalanine biosynthesis, chorismate => phenylpyruvate => phenylalanine (M00024)
- Histidine biosynthesis, PRPP => histidine (M00026)
- Ornithine biosynthesis, glutamate => ornithine (M00028)
- De novo purine biosynthesis, PRPP + glutamine => IMP (M00048)
- Adenine ribonucleotide biosynthesis, IMP => ADP,ATP (M00049)
- Pyrimidine ribonucleotide biosynthesis, UMP => UDP/UTP,CDP/CTP (M00052)
- Deoxyribonucleotide biosynthesis, ADP/GDP/CDP/UDP => dATP/dGTP/dCTP/dUTP (M00053)
- beta-Oxidation, acyl-CoA synthesis (M00086)
- CMP-KDO biosynthesis, ribulose-5P => CMP-KDO (M00063)
- NADH:quinone oxidoreductase, prokaryotes (M00144)
- Succinate dehydrogenase, prokaryotes (M00149)
- Citrate cycle, first carbon oxidation, oxaloacetate => 2-oxoglutarate (M00010)
- Citrate cycle, second carbon oxidation, 2-oxoglutarate => oxaloacetate (M00011)
- Glyoxylate cycle (M00012)
- Gluconeogenesis, oxaloacetate => fructose-6P (M00003)
- PRPP biosynthesis, ribose-5P => PRPP (M00005)
- Glutathione biosynthesis, glutamate => glutathione (M00118)
- Pentose phosphate pathway, non-oxidative phase, fructose-6P => ribose-5P (M00007)
- Citrate cycle (TCA cycle, Krebs cycle) (M00009)
- Proline biosynthesis, glutamate => proline (M00015)
- Lysine biosynthesis, succinyl-DAP pathway, aspartate => lysine (M00016)
- Threonine biosynthesis, aspartate => homoserine => threonine (M00018)
- Coenzyme A biosynthesis, pantothenate => CoA (M00120)
- Heme biosynthesis, plants and bacteria, glutamate => heme (M00121)
- Biotin biosynthesis, pimeloyl-ACP/CoA => biotin (M00123)
- Betaine biosynthesis, choline => betaine (M00555)
- Cytochrome o ubiquinol oxidase (M00417)
- Benzoate degradation, benzoate => catechol / methylbenzoate => methylcatechol (M00551)
- Catechol ortho-cleavage, catechol => 3-oxoadipate (M00568)
- Isoleucine biosynthesis, threonine => 2-oxobutanoate => isoleucine (M00570)
- Pimeloyl-ACP biosynthesis, BioC-BioH pathway, malonyl-ACP => pimeloyl-ACP (M00572)
- F-type ATPase, prokaryotes and chloroplasts (M00157)
- Phosphate acetyltransferase-acetate kinase pathway, acetyl-CoA => acetate (M00579)
- Leucine biosynthesis, 2-oxoisovalerate => 2-oxoisocaproate (M00432)
- Fatty acid biosynthesis, elongation (M00083)
- CAM (Crassulacean acid metabolism), dark (M00168)
- Pyruvate oxidation, pyruvate => acetyl-CoA (M00307)
- beta-Oxidation (M00087)
- Phosphatidylethanolamine (PE) biosynthesis, PA => PS => PE (M00093)
- Arginine biosynthesis, ornithine => arginine (M00844)
- Siroheme biosynthesis, glutamyl-tRNA => siroheme (M00846)
- dTDP-L-Rha biosynthesis, Glc-1P => dTDP-L-Rha (M00793)
- Lipoic acid biosynthesis, plants and bacteria, octanoyl-ACP => dihydrolipoyl-E2/H (M00881)
- Pyrimidine deoxyribonucleotide biosynthesis, UDP => dTTP (M00938)
- Proline degradation, proline => glutamate (M00970)
- UDP-GlcNAc biosynthesis, prokaryotes, Fru-6P => UDP-GlcNAc (M00909)
- Thiamine salvage pathway, HMP/HET => TMP (M00899)
- UDP-MurNAc biosynthesis, Fru-6P => UDP-MurNAc (M00995)
- UDP-GalNAcA biosynthesis, UDP-GlcNAc => UDP-GalNAcA (M01036)
- PreQ1 biosynthesis, GTP => 7-Aminomethyl-7-deazaguanine (M00988)
- UDP-GlcA/GalA biosynthesis, UDP-Glc => UDP-GlcA => UDP-GalA (M00999)
- UDP-MurNAc biosynthesis, anhMurNAc => UDP-MurNAc (M00996)
- Methylcitrate cycle (M00982)
- GDP-Man biosynthesis, Fru-6P => GDP-Man (M01000)
